Biotin metabolism in Butyricimonas virosa ERR2221144
Subsystem of AGORA2 Butyricimonas virosa ERR2221144, a genome-scale metabolic model of Butyricimonas virosa ERR2221144, version 2.01. It holds 5 reactions and 5 genes.

reaction | equation | compartment | EC | gene rule | PMID
8-amino-7-oxononanoate synthase | L-alanine + proton + Pimeloyl-CoA <-> 8-Amino-7-oxononanoate + Carbon dioxide + Coenzyme A | cytosol | 2.3.1.47 | ERR2221144.contigs.RAST.CDS.3775 | -
adenosylmethionine-8-amino-7-oxononanoate transaminase | 8-Amino-7-oxononanoate + S-Adenosyl-L-methionine <-> S-Adenosyl-4-methylthio-2-oxobutanoate + 7,8-Diaminononanoate | cytosol | 2.6.1.62 | ERR2221144.contigs.RAST.CDS.3774 | -
dethiobiotin synthase | ATP + Carbon dioxide + 7,8-Diaminononanoate -> ADP + Dethiobiotin + 3 proton + hydrogenphosphate | cytosol | 6.3.3.3 | ERR2221144.contigs.RAST.CDS.3778 | -
Biotin synthase | S-Adenosyl-L-methionine + Dethiobiotin + Sulfur -> Biotin + 5-Deoxyadenosine + proton + L-methionine | cytosol | 2.8.1.6 | ERR2221144.contigs.RAST.CDS.3773 | -
biotin-carboxyl-carrier-protein:carbon-dioxide ligase (ADP-forming) | Holocarboxylase (biotin covalent bound to Lys residue of apoC) + ATP + Bicarbonate -> ADP + Carboxybiotin-carboxyl-carrier protein + proton + hydrogenphosphate | cytosol | - | unknown genes and ERR2221144.contigs.RAST.CDS.3014 and unknown gene | -